A KEGG organism pathway
Organism: Providencia stuartii BE2467 (Prokaryotes > Bacteria > Enterobacteria > Providencia)
Genes are placed on KEGG's reference pathway by orthology. The organism may not use every step.
Only part of this genome's gene assignments is listed here.

Reaction sequence 1
1) Pyruvate => (S)-2-Acetolactate. (S)-2-Acetolactate + CO2 <=> 2 Pyruvate (R00226, EC 2.2.1.6). Catalysed by acetolactate synthase I/II/III large subunit: BGK56_01070, BGK56_07160, BGK56_10965, BGK56_14510; acetolactate synthase I/III small subunit: BGK56_07155, BGK56_10960; acetolactate synthase II small subunit: ilvM (BGK56_14515).
2) (S)-2-Acetolactate <=> 3-Hydroxy-3-methyl-2-oxobutanoic acid (R05071, EC 1.1.1.86). Catalysed by ketol-acid reductoisomerase: BGK56_14540.
3) 3-Hydroxy-3-methyl-2-oxobutanoic acid => (R)-2,3-Dihydroxy-3-methylbutanoate. (R)-2,3-Dihydroxy-3-methylbutanoate + NADP+ <=> 3-Hydroxy-3-methyl-2-oxobutanoic acid + NADPH + H+ (R04440, EC 1.1.1.86). Catalysed by ketol-acid reductoisomerase: BGK56_14540.
  Alternative to steps 2-3: (S)-2-Acetolactate => (R)-2,3-Dihydroxy-3-methylbutanoate. (R)-2,3-Dihydroxy-3-methylbutanoate + NADP+ <=> (S)-2-Acetolactate + NADPH + H+ (R04439, EC 1.1.1.86). Catalysed by ketol-acid reductoisomerase: BGK56_14540.
4) (R)-2,3-Dihydroxy-3-methylbutanoate => 3-Methyl-2-oxobutanoic acid. (R)-2,3-Dihydroxy-3-methylbutanoate <=> 3-Methyl-2-oxobutanoic acid + H2O (R04441, EC 4.2.1.9). Catalysed by dihydroxy-acid dehydratase: BGK56_14525.
5) 3-Methyl-2-oxobutanoic acid <=> L-Valine. L-Valine + 2-Oxoglutarate <=> 3-Methyl-2-oxobutanoic acid + L-Glutamate (R01214, EC 2.6.1.42). Catalysed by branched-chain amino acid aminotransferase: BGK56_14520.
6) New starting compound: 2-Oxobutanoate => (S)-2-Aceto-2-hydroxybutanoate. Pyruvate + 2-Oxobutanoate <=> (S)-2-Aceto-2-hydroxybutanoate + CO2 (R08648, EC 2.2.1.6). Catalysed by acetolactate synthase I/II/III large subunit: BGK56_01070, BGK56_07160, BGK56_10965, BGK56_14510; acetolactate synthase I/III small subunit: BGK56_07155, BGK56_10960; acetolactate synthase II small subunit: ilvM.
7) (S)-2-Aceto-2-hydroxybutanoate <=> (R)-3-Hydroxy-3-methyl-2-oxopentanoate (R05069, EC 1.1.1.86). Catalysed by ketol-acid reductoisomerase: BGK56_14540.
8) (R)-3-Hydroxy-3-methyl-2-oxopentanoate => (R)-2,3-Dihydroxy-3-methylpentanoate. (R)-2,3-Dihydroxy-3-methylpentanoate + NADP+ <=> (R)-3-Hydroxy-3-methyl-2-oxopentanoate + NADPH + H+ (R05068, EC 1.1.1.86). Catalysed by ketol-acid reductoisomerase: BGK56_14540.
9) (R)-2,3-Dihydroxy-3-methylpentanoate => (S)-3-Methyl-2-oxopentanoic acid. (R)-2,3-Dihydroxy-3-methylpentanoate <=> (S)-3-Methyl-2-oxopentanoic acid + H2O (R05070, EC 4.2.1.9). Catalysed by dihydroxy-acid dehydratase: BGK56_14525.
10) (S)-3-Methyl-2-oxopentanoic acid <=> L-Isoleucine. L-Isoleucine + 2-Oxoglutarate <=> (S)-3-Methyl-2-oxopentanoic acid + L-Glutamate (R02199, EC 2.6.1.42). Catalysed by branched-chain amino acid aminotransferase: BGK56_14520.

Reaction sequence 2
1) Oxaloacetate + Acetyl-CoA => Citrate. Citrate + CoA <=> Acetyl-CoA + H2O + Oxaloacetate (R00351, EC 2.3.3.1, 2.3.3.5). Catalysed by citrate synthase: BGK56_18535; 2-methylcitrate synthase: BGK56_06680.
2) Citrate => Isocitrate. Citrate <=> cis-Aconitate + H2O (R01325, EC 4.2.1.3). Catalysed by aconitate hydratase: BGK56_03425; aconitate hydratase 2 / 2-methylisocitrate dehydratase: BGK56_06980. Then: Isocitrate <=> cis-Aconitate + H2O (R01900, EC 4.2.1.3). Catalysed by aconitate hydratase: BGK56_03425; aconitate hydratase 2 / 2-methylisocitrate dehydratase: BGK56_06980. Alternatively: Citrate <=> Isocitrate (R01324, EC 4.2.1.3). Catalysed by aconitate hydratase: BGK56_03425; aconitate hydratase 2 / 2-methylisocitrate dehydratase: BGK56_06980.
3) Isocitrate => 2-Oxoglutarate. Isocitrate + NADP+ <=> Oxalosuccinate + NADPH + H+ (R01899, EC 1.1.1.42). Catalysed by isocitrate dehydrogenase: BGK56_04785. Then: Oxalosuccinate <=> 2-Oxoglutarate + CO2 (R00268, EC 1.1.1.42). Catalysed by isocitrate dehydrogenase: BGK56_04785. Alternatively: Isocitrate + NADP+ <=> 2-Oxoglutarate + CO2 + NADPH + H+ (R00267, EC 1.1.1.42). Catalysed by isocitrate dehydrogenase: BGK56_04785.

Reaction sequence 3
1) L-Glutamate => N-Acetyl-L-glutamate. Acetyl-CoA + L-Glutamate <=> CoA + N-Acetyl-L-glutamate (R00259, EC 2.3.1.1). Catalysed by amino-acid N-acetyltransferase: BGK56_17350.
2) N-Acetyl-L-glutamate => N-Acetyl-L-glutamate 5-phosphate. ATP + N-Acetyl-L-glutamate <=> ADP + N-Acetyl-L-glutamate 5-phosphate (R02649, EC 2.7.2.8). Catalysed by acetylglutamate kinase: BGK56_14120.
3) N-Acetyl-L-glutamate 5-phosphate => N-Acetyl-L-glutamate 5-semialdehyde. N-Acetyl-L-glutamate 5-semialdehyde + Orthophosphate + NADP+ <=> N-Acetyl-L-glutamate 5-phosphate + NADPH + H+ (R03443, EC 1.2.1.38). Catalysed by N-acetyl-gamma-glutamyl-phosphate reductase: BGK56_14115.
4) N-Acetyl-L-glutamate 5-semialdehyde => N-Acetylornithine. N-Acetylornithine + 2-Oxoglutarate <=> N-Acetyl-L-glutamate 5-semialdehyde + L-Glutamate (R02283, EC 2.6.1.11). Catalysed by acetylornithine/N-succinyldiaminopimelate aminotransferase: BGK56_11815.
5) N-Acetylornithine => L-Ornithine. N-Acetylornithine + H2O <=> Acetate + L-Ornithine (R00669, EC 3.5.1.16). Catalysed by acetylornithine deacetylase: BGK56_14110.

Reaction sequence 4
1) 3-Methyl-2-oxobutanoic acid + Acetyl-CoA => alpha-Isopropylmalate. alpha-Isopropylmalate + CoA <=> Acetyl-CoA + 3-Methyl-2-oxobutanoic acid + H2O (R01213, EC 2.3.3.13). Catalysed by 2-isopropylmalate synthase: BGK56_07175.
2) alpha-Isopropylmalate => (2R,3S)-3-Isopropylmalate. alpha-Isopropylmalate <=> 2-Isopropylmaleate + H2O (R03968, EC 4.2.1.33). Catalysed by 3-isopropylmalate/(R)-2-methylmalate dehydratase large subunit: BGK56_07185; 3-isopropylmalate/(R)-2-methylmalate dehydratase small subunit: BGK56_07190. Then: (2R,3S)-3-Isopropylmalate <=> 2-Isopropylmaleate + H2O (R04001, EC 4.2.1.33). Catalysed by 3-isopropylmalate/(R)-2-methylmalate dehydratase large subunit: BGK56_07185; 3-isopropylmalate/(R)-2-methylmalate dehydratase small subunit: BGK56_07190.
3) (2R,3S)-3-Isopropylmalate => 4-Methyl-2-oxopentanoate. (2R,3S)-3-Isopropylmalate + NAD+ <=> (2S)-2-Isopropyl-3-oxosuccinate + NADH + H+ (R04426, EC 1.1.1.85). Catalysed by 3-isopropylmalate dehydrogenase: BGK56_07180. Then: 4-Methyl-2-oxopentanoate + CO2 <=> (2S)-2-Isopropyl-3-oxosuccinate (R01652). Non-enzymatic.

Reaction sequence 5 (genes listed for only part of it)
1) Pyruvate => (R)-2-Methylmalate. Reaction R07399.
2) (R)-2-Methylmalate => 2-Methylmaleate. (R)-2-Methylmalate <=> 2-Methylmaleate + H2O (R03896, EC 4.2.1.35). Catalysed by 3-isopropylmalate/(R)-2-methylmalate dehydratase large subunit: BGK56_07185; 3-isopropylmalate/(R)-2-methylmalate dehydratase small subunit: BGK56_07190.
3) 2-Methylmaleate => D-erythro-3-Methylmalate. 2-Methylmaleate + H2O <=> D-erythro-3-Methylmalate (R03898, EC 4.2.1.35). Catalysed by 3-isopropylmalate/(R)-2-methylmalate dehydratase large subunit: BGK56_07185; 3-isopropylmalate/(R)-2-methylmalate dehydratase small subunit: BGK56_07190.
4) D-erythro-3-Methylmalate => 2-Oxobutanoate. 2-Oxobutanoate + CO2 + NADH + H+ <=> D-erythro-3-Methylmalate + NAD+ (R00994, EC 1.1.1.85). Catalysed by 3-isopropylmalate dehydrogenase: BGK56_07180.

Further reactions
  L-Aspartate => 4-Phospho-L-aspartate. ATP + L-Aspartate <=> ADP + 4-Phospho-L-aspartate (R00480, EC 2.7.2.4). Catalysed by aspartate kinase: BGK56_11435.
  4-Phospho-L-aspartate => L-Aspartate 4-semialdehyde. L-Aspartate 4-semialdehyde + Orthophosphate + NADP+ <=> 4-Phospho-L-aspartate + NADPH + H+ (R02291, EC 1.2.1.11). Catalysed by aspartate-semialdehyde dehydrogenase: BGK56_13430.
  2-Oxoglutarate <=> L-Glutamate. L-Alanine + 2-Oxoglutarate <=> Pyruvate + L-Glutamate (R00258, EC 2.6.1.2). Catalysed by alanine-synthesizing transaminase: BGK56_05740.
  Links 2-Oxoglutarate + L-Phenylalanine and L-Glutamate + Phenylpyruvate. L-Phenylalanine + 2-Oxoglutarate <=> Phenylpyruvate + L-Glutamate (R00694, EC 2.6.1.1). Catalysed by aspartate aminotransferase: BGK56_19550.
  Links 2-Oxoglutarate + L-Tyrosine and L-Glutamate + 3-(4-Hydroxyphenyl)pyruvate. L-Tyrosine + 2-Oxoglutarate <=> 3-(4-Hydroxyphenyl)pyruvate + L-Glutamate (R00734, EC 2.6.1.1). Catalysed by aspartate aminotransferase: BGK56_19550.
  2-Oxoglutarate => Succinyl-CoA. 2-Oxoglutarate + CoA + NAD+ <=> Succinyl-CoA + CO2 + NADH + H+ (R08549, EC 1.2.1.105). Catalysed by 2-oxoglutarate dehydrogenase E1 component: BGK56_18560; dihydrolipoyl dehydrogenase: BGK56_06990; 2-oxoglutarate dehydrogenase E2 component (dihydrolipoamide succinyltransferase): BGK56_18565.
  2-Oxoadipate => Glutaryl-CoA. 2-Oxoadipate + CoA + NAD+ <=> Glutaryl-CoA + CO2 + NADH + H+ (R01933, EC 1.2.1.-). Catalysed by dihydrolipoyl dehydrogenase: BGK56_06990; 2-oxoglutarate dehydrogenase E2 component (dihydrolipoamide succinyltransferase): BGK56_18565.
  Pyruvate => Acetyl-CoA. Pyruvate + CoA + NAD+ <=> Acetyl-CoA + CO2 + NADH + H+ (R00209, EC 1.2.1.104). Catalysed by pyruvate dehydrogenase E1 component: BGK56_07000; dihydrolipoyl dehydrogenase: BGK56_06990; pyruvate dehydrogenase E2 component (dihydrolipoyllysine-residue acetyltransferase): aceF (BGK56_06995).
  3-Methyl-2-oxobutanoic acid => 2-Methylpropanoyl-CoA. 3-Methyl-2-oxobutanoic acid + CoA + NAD+ <=> 2-Methylpropanoyl-CoA + CO2 + NADH + H+ (R01210, EC 1.2.1.25). Catalysed by dihydrolipoyl dehydrogenase: BGK56_06990.
  2-Oxobutanoate <=> (S)-2-Aminobutanoate. (S)-2-Aminobutanoate + 2-Oxoglutarate <=> 2-Oxobutanoate + L-Glutamate (R10991, EC 2.6.1.42). Catalysed by branched-chain amino acid aminotransferase: BGK56_14520.
  (S)-3-Methyl-2-oxopentanoic acid => (S)-2-Methylbutanoyl-CoA. (S)-3-Methyl-2-oxopentanoic acid + CoA + NAD+ <=> (S)-2-Methylbutanoyl-CoA + CO2 + NADH + H+ (R03171, EC 1.2.1.25). Catalysed by dihydrolipoyl dehydrogenase: BGK56_06990.
  Oxaloacetate <=> L-Aspartate. L-Aspartate + 2-Oxoglutarate <=> Oxaloacetate + L-Glutamate (R00355, EC 2.6.1.1). Catalysed by aspartate aminotransferase: BGK56_19550.
  alpha-Isopropylmalate => (2R,3S)-3-Isopropylmalate. (2R,3S)-3-Isopropylmalate <=> alpha-Isopropylmalate (R10170, EC 4.2.1.33). Catalysed by 3-isopropylmalate/(R)-2-methylmalate dehydratase large subunit: BGK56_07185; 3-isopropylmalate/(R)-2-methylmalate dehydratase small subunit: BGK56_07190.
  (2R,3S)-3-Isopropylmalate => 4-Methyl-2-oxopentanoate. (2R,3S)-3-Isopropylmalate + NAD+ <=> 4-Methyl-2-oxopentanoate + CO2 + NADH + H+ (R10052, EC 1.1.1.85). Catalysed by 3-isopropylmalate dehydrogenase: BGK56_07180.
  4-Methyl-2-oxopentanoate <=> L-Leucine. L-Leucine + 2-Oxoglutarate <=> 4-Methyl-2-oxopentanoate + L-Glutamate (R01090, EC 2.6.1.42). Catalysed by branched-chain amino acid aminotransferase: BGK56_14520.
  4-Methyl-2-oxopentanoate => 3-Methylbutanoyl-CoA. 4-Methyl-2-oxopentanoate + CoA + NAD+ <=> 3-Methylbutanoyl-CoA + CO2 + NADH + H+ (R01651, EC 1.2.1.25). Catalysed by dihydrolipoyl dehydrogenase: BGK56_06990.
  2-(2'-Methylthio)ethylmalic acid <=> 3-(2'-Methylthio)ethylmalic acid (R08620, EC 4.2.1.170). Catalysed by 3-isopropylmalate/(R)-2-methylmalate dehydratase large subunit: BGK56_07185.
  Links 2-Oxo-5-methylthiopentanoic acid and Homomethionine. 2-Oxo-5-methylthiopentanoic acid + L-Amino acid <=> Homomethionine + 2-Oxo acid (R08622, EC 2.6.1.-). Catalysed by branched-chain amino acid aminotransferase: BGK56_14520.
  2-(3'-Methylthio)propylmalic acid <=> 3-(3'-Methylthio)propylmalic acid (R08624, EC 4.2.1.170). Catalysed by 3-isopropylmalate/(R)-2-methylmalate dehydratase large subunit: BGK56_07185.
  Links 2-Oxo-6-methylthiohexanoic acid and Dihomomethionine. 2-Oxo-6-methylthiohexanoic acid + L-Amino acid <=> Dihomomethionine + 2-Oxo acid (R08626, EC 2.6.1.-). Catalysed by branched-chain amino acid aminotransferase: BGK56_14520.
  2-(4'-Methylthio)butylmalic acid <=> 3-(4'-Methylthio)butylmalic acid (R08628, EC 4.2.1.170). Catalysed by 3-isopropylmalate/(R)-2-methylmalate dehydratase large subunit: BGK56_07185.
  2-(5'-Methylthio)pentylmalic acid <=> 3-(5'-Methylthio)pentylmalic acid (R08634, EC 4.2.1.170). Catalysed by 3-isopropylmalate/(R)-2-methylmalate dehydratase large subunit: BGK56_07185.
  2-(6'-Methylthio)hexylmalic acid <=> 3-(6'-Methylthio)hexylmalic acid (R08641, EC 4.2.1.170). Catalysed by 3-isopropylmalate/(R)-2-methylmalate dehydratase large subunit: BGK56_07185.
  2-(7'-Methylthio)heptylmalic acid <=> 3-(7'-Methylthio)heptylmalic acid (R08645, EC 4.2.1.170). Catalysed by 3-isopropylmalate/(R)-2-methylmalate dehydratase large subunit: BGK56_07185.

The pathway described above: 2-Oxocarboxylic acid metabolism - Providencia stuartii BE2467
KEGG pathway psta01210
Class: Pathway map

2-Oxocarboxylic acids, also called 2-oxo acids and alpha-keto acids, are the most elementary set of metabolites that includes pyruvate (2-oxopropanoate), 2-oxobutanoate, oxaloacetate (2-oxosuccinate) and 2-oxoglutarate. This diagram illustrates the architecture of chain extension and modification reaction modules for 2-oxocarboxylic acids. The chain extension module RM001 is a tricarboxylic pathway where acetyl-CoA derived carbon is used to extend the chain length by one. The chain modification modules RM002 (including RM032) and RM033, together with a reductive amination step (RC00006 or RC00036), generate basic and branched-chain amino acids, respectively. The modification module RM030 is used in the biosynthesis of glucosinolates, a class of plant secondary metabolites, for conversion to oxime followed by addition of thio-glucose moiety. Furthermore, the chain extension from 2-oxoadipate to 2-oxosuberate is followed by coenzyme B biosynthesis in methonogenic archaea.

Modules complete in this genome
  Valine/isoleucine biosynthesis, pyruvate => valine / 2-oxobutanoate => isoleucine (M00019)
  Ornithine biosynthesis, glutamate => ornithine (M00028)
  Citrate cycle, first carbon oxidation, oxaloacetate => 2-oxoglutarate (M00010)
  Citrate cycle, second carbon oxidation, 2-oxoglutarate => oxaloacetate (M00011)
  Leucine biosynthesis, 2-oxoisovalerate => 2-oxoisocaproate (M00432)
  Pyruvate oxidation, pyruvate => acetyl-CoA (M00307)

Related pathways
  Citrate cycle (TCA cycle); Arginine biosynthesis; Alanine, aspartate and glutamate metabolism; Glycine, serine and threonine metabolism; Cysteine and methionine metabolism; Valine, leucine and isoleucine biosynthesis; Lysine biosynthesis; Lysine degradation; Pyruvate metabolism; Propanoate metabolism; Methane metabolism
